One subsystem of 61171.3 (emmamglass/ProbioticsAndWomensHealth), a genome-scale metabolic model of Holdemania filiformis: 5 reactions and 6 genes.
The model file names no subsystems; reactions are grouped by the subsystem or pathway that their identifiers have in BiGG, VMH, KEGG or MetaCyc, so a group may be only a fragment of its pathway.
Identifiers like cpat:CLPA_c10930 are KEGG genes, often of other species, which seem to stand in for this genome's matching genes.

- 5-Deoxy glucuronic acid <=> DKH in the cytosol. 5-Deoxy-Glucuranate Isomerase (EC 5.3.1.-), encoded by cpat:CLPA_c10930.
- scyllo-Inositol + NADP <=> NADPH + H+ + 2-Inosose in the cytosol. scyllo-inositol:NADP+ oxidoreductase (EC 1.1.1.-, 1.1.1.371), encoded by absi:A9CBEGH2_17100 or absi:A9CBEGH2_03310.
- 2-Inosose => DKDI + H2O in the cytosol. 2,4,6/3,5-Pentahydroxycyclohexanone hydro-lyase (EC 4.2.1.44), encoded by gan:UMN179_01685.
- (+)-chiro-inositol + NAD <=> (2R,3R,4S,5S,6R)-2,3,4,5,6-pentahydroxycyclohexanone + NADH + H+ in the cytosol. D-Chiro-Inositol:Nad+ Oxidoreductase (EC 1.1.1.18, 1.1.1.369), encoded by bto:WQG_22450.
- H+ + 5-Deoxy glucuronic acid => H2O + DKDI in the cytosol. 3D-(3,5/4)-Trihydroxycyclohexane-1,2-Dione Acylhydrolase (Decyclizing) (EC 3.7.1.-, 3.7.1.22), encoded by anm:GFC28_276.

Genes: gan:UMN179_01685, cpat:CLPA_c10930, absi:A9CBEGH2_17100, absi:A9CBEGH2_03310, bto:WQG_22450, anm:GFC28_276

Subsystem: Inositol phosphate metabolism